Lactobacillus paracasei strain Lpc-37 (Tjmoutinho/Lactobacillus): Alanine, aspartate and glutamate metabolism
Organism: Lacticaseibacillus paracasei
13 reactions and 15 genes.
The model file names no subsystems; reactions are grouped by the subsystem or pathway that their identifiers have in BiGG, VMH, KEGG or MetaCyc, so a group may be only a fragment of its pathway.

1. Succinate-semialdehyde:NADP+ oxidoreductase (rxn00509_c), EC 1.2.1.16, 1.2.1.79
   H2O + NADP + 4-Oxobutanoate => NADPH + Succinate + 2 H+  (cytosol)
   Genes: 1597_._137_._peg_._1158

2. N-Acetyl-L-aspartate amidohydrolase (rxn00345_c), EC 3.5.1.15
   H2O + N-Acetyl-L-aspartate <=> Acetate + L-Aspartate  (cytosol)
   Genes: 1597_._137_._peg_._1681

3. L-Aspartate:2-oxoglutarate aminotransferase (rxn00260_c), EC 2.6.1.1
   2-Oxoglutarate + L-Aspartate <=> L-Glutamate + Oxaloacetate  (cytosol)
   Genes: 1597_._137_._peg_._2142 or 1597_._137_._peg_._380

4. L-Glutamate:ammonia ligase (ADP-forming) (rxn00187_c), EC 6.3.1.2
   ATP + NH3 + L-Glutamate => ADP + Phosphate + L-Glutamine + H+  (cytosol)
   Genes: 1597_._137_._peg_._551

5. L-Glutamate:NADP+ oxidoreductase (transaminating) (rxn00085_c), EC 1.4.1.13
   NADP + 2 L-Glutamate <=> NADPH + 2-Oxoglutarate + L-Glutamine + H+  (cytosol)
   Genes: (1597_._137_._peg_._1421 or 1597_._137_._peg_._1422) and 1597_._137_._peg_._1420

6. L-Glutamate:NADP+ oxidoreductase (deaminating) (rxn00184_c), EC 1.4.1.3, 1.4.1.4
   H2O + NADP + L-Glutamate <=> NADPH + NH3 + 2-Oxoglutarate + H+  (cytosol)
   Genes: 1597_._137_._peg_._2571

7. L-Citrulline:L-aspartate ligase (AMP-forming) (rxn01434_c), EC 6.3.4.5
   ATP + L-Aspartate + Citrulline <=> PPi + AMP + 2 H+ + L-Argininosuccinate  (cytosol)
   Genes: 1597_._137_._peg_._1728

8. 2-(Nomega-L-arginino)succinate arginine-lyase (fumarate-forming) (rxn00802_c), EC 4.3.2.1
   L-Argininosuccinate <=> L-Arginine + Fumarate  (cytosol)
   Genes: 1597_._137_._peg_._1729

9. L-Aspartate ammonia-lyase (rxn00347_c), EC 3.5.1.38, 4.3.1.1
   L-Aspartate <=> NH3 + Fumarate  (cytosol)
   Genes: 1597_._137_._peg_._1776

10. Succinate-semialdehyde:NAD+ oxidoreductase (rxn00508_c), EC 1.2.1.16, 1.2.1.24
   H2O + NAD + 4-Oxobutanoate => NADH + Succinate + 2 H+  (cytosol)
   Genes: 1597_._137_._peg_._1158

11. Carbon-dioxide:ammonia ligase (ADP-forming,carbamate-phosphorylating) (rxn00113_c), EC 6.3.4.16, 6.3.4.16-
   H2O + 2 ATP + CO2 + NH3 <=> 2 ADP + Phosphate + 3 H+ + Carbamoylphosphate  (cytosol)
   Genes: 1597_._137_._peg_._1438

12. L-Alanine:NAD+ oxidoreductase (deaminating) (rxn00278_c), EC 1.4.1.1
   H2O + NAD + L-Alanine <=> NADH + NH3 + Pyruvate + H+  (cytosol)
   Genes: 1597_._137_._peg_._1042

13. L-Asparagine amidohydrolase (rxn00342_c), EC 3.5.1.1, 3.5.1.38
   H2O + L-Asparagine => NH3 + L-Aspartate  (cytosol)
   Genes: 1597_._137_._peg_._1132